One subsystem of Acidaminococcus fermentans DSM 20731 (cgj-tang/MAMBO_MCMC_run), a genome-scale metabolic model of Acidaminococcus fermentans DSM 20731: 4 reactions and 2 genes.
The model file names no subsystems; reactions are grouped by the subsystem or pathway that their identifiers have in BiGG, VMH, KEGG or MetaCyc, so a group may be only a fragment of its pathway.

1. fatty-acid--CoA ligase (hexadecanoate), EC 6.2.1.3
   ATP + Coenzyme A + Hexadecanoate (n-C16:0) ⇌ AMP + Palmitoyl-CoA (n-C16:0CoA) + Diphosphate  (cytosol)
   Genes: g.2555.peg.1860 [g22] or g.2555.peg.1802 [g21]

2. fatty-acid--CoA ligase (hexadecenoate), EC 3.1.2.14
   ATP + Coenzyme A + Hexadecenoate (n-C16:1) ⇌ AMP + Hexadecenoyl-CoA (n-C16:1CoA) + Diphosphate  (cytosol)
   Genes: g.2555.peg.1860 [g22] or g.2555.peg.1802 [g21]

3. fatty-acid--CoA ligase (octadecanoate), EC 6.2.1.3
   ATP + Coenzyme A + octadecanoate (n-C18:0) ⇌ AMP + Diphosphate + Stearoyl-CoA (n-C18:0CoA)  (cytosol)
   Genes: g.2555.peg.1802 [g21] or g.2555.peg.1860 [g22]

4. fatty-acid--CoA ligase (octadecenoate), EC 6.2.1.3
   ATP + Coenzyme A + octadecenoate (n-C18:1) ⇌ AMP + Octadecenoyl-CoA (n-C18:1CoA) + Diphosphate  (cytosol)
   Genes: g.2555.peg.1860 [g22] or g.2555.peg.1802 [g21]

Genes: g.2555.peg.1860, g.2555.peg.1802

Subsystem: Fatty acid activation